KBase model GCF_000284015.1: Riboflavin metabolism
Organism: Blastococcus saxobsidens DD2
9 reactions and 9 genes.
The model file names no subsystems; reactions are grouped by the subsystem or pathway that their identifiers have in BiGG, VMH, KEGG or MetaCyc, so a group may be only a fragment of its pathway.

reaction | equation | compartment | EC | gene rule | PMID
rxn05040_c0: D-ribulose 5-phosphate formate-lyase (L-3,4-dihydroxybutan-2-one 4-phosphate-forming) | D-Ribulose5-phosphate -> Formate + H+ + 3-4-dihydroxy-2-butanone4-phosphate | cytosol | 4.1.99.12 | BLASA_RS10190 and BLASA_RS06525 and BLASA_RS10800 and BLASA_RS12925 and BLASA_RS06360 | -
rxn03080_c0: 5-amino-6-(D-ribitylamino)uracil butanedionetransferase | 4--1-D-Ribitylamino-5-aminouracil + 3-4-dihydroxy-2-butanone4-phosphate <-> 2 H2O + Phosphate + H+ + 6-7-Dimethyl-8--1-D-ribityllumazine | cytosol | 2.5.1.78 | BLASA_RS10805 | -
rxn00048_c0: 6,7-Dimethyl-8-(1-D-ribityl)lumazine:6,7-dimethyl-8-(1-D-ribityl)lumazine 2,3-butanediyltransferase | H+ + 2 6-7-Dimethyl-8--1-D-ribityllumazine -> Riboflavin + 4--1-D-Ribitylamino-5-aminouracil | cytosol | 2.5.1.9 | BLASA_RS10795 | -
rxn00392_c0: ATP:riboflavin 5'-phosphotransferase | ATP + Riboflavin <-> ADP + FMN + H+ | cytosol | 2.7.1.26 | BLASA_RS16995 | -
rxn00122_c0: ATP:FMN adenylyltransferase | ATP + FMN -> PPi + FAD | cytosol | 2.7.7.2 | BLASA_RS16995 | -
rxn00300_c0: GTP 7,8-8,9-dihydrolase (diphosphate-forming) | 3 H2O + GTP -> PPi + Formate + 3 H+ + 2,5-Diamino-6-(5'-phosphoribosylamino)-4-pyrimidineone | cytosol | 3.5.4.25 | BLASA_RS10190 and BLASA_RS06525 and BLASA_RS10800 and BLASA_RS12925 and BLASA_RS06360 | -
rxn02475_c0: 2,5-Diamino-6-hydroxy-4-(5-phosphoribosylamino)-pyrimidine 2-aminohydrolase | H2O + H+ + 2,5-Diamino-6-(5'-phosphoribosylamino)-4-pyrimidineone -> NH3 + 5-Amino-6--5-phosphoribosylaminouracil | cytosol | 3.5.4.26 | BLASA_RS10790 | -
rxn02474_c0: 5-amino-6-(5-phosphoribitylamino)uracil:NADP+ 1'-oxidoreductase | NADP + 5-Amino-6--5-phosphoribitylaminouracil <-> NADPH + H+ + 5-Amino-6--5-phosphoribosylaminouracil | cytosol | 1.1.1.193 | BLASA_RS10790 | -
rxn05039_c0: pyrimidine phosphatase | H2O + 5-Amino-6--5-phosphoribitylaminouracil -> Phosphate + 4--1-D-Ribitylamino-5-aminouracil | cytosol | 3.1.3.-, 3.1.3.104 | - | -